# Phosphotransferase system (PTS) - Novosphingobium sp. EMRT-2
KEGG pathway nor02060
Organism: Novosphingobium sp. EMRT-2 (Prokaryotes > Bacteria > Alphaproteobacteria > Novosphingobium)
Projected from a reference pathway through KEGG orthologs, so not all of it need apply to this organism.
Class: Environmental Information Processing > Membrane transport

[Interactions and regulation (reference wiring, genes placed by orthology)]
  FA702_16155 [ptsH] activates FA702_16150 [manXa] by phosphorylation.
  FA702_16150 [manXa] is linked to D-Mannose 6-phosphate (relation type not given).
  D-Mannose is linked to FA702_16150 [manXa] (relation type not given).
  Nitrogen is linked to FA702_11400 [ptsN] (relation type not given).

[Genes]
  FA702_16155: HPr family phosphocarrier protein [K02784]
  FA702_16150: PTS sugar transporter subunit IIA [K02793; EC 2.7.1.191]
  ptsP (FA702_11545): phosphoenolpyruvate--protein phosphotransferase [K08484; EC 2.7.3.9]
  FA702_11400: PTS sugar transporter subunit IIA [K02806; EC 2.7.1.-]
